SRR9219868.asm1 (Gibbons-Lab/2021_microbiome_course_data): Histidine metabolism
Organism: an organism or community that the file does not name
13 reactions and 14 genes.
The model file names no subsystems; reactions are grouped by the subsystem or pathway that their identifiers have in BiGG, VMH, KEGG or MetaCyc, so a group may be only a fragment of its pathway.

reaction | equation | compartment | EC | gene rule | PMID
PRPPS: Phosphoribosylpyrophosphate synthetase | ATP + Alpha-D-Ribose 5-phosphate ⇌ AMP + H+ + 5-Phospho-alpha-D-ribose 1-diphosphate | cytosol | 2.7.6.1 | k141_100_10 | -
ATPPRT: ATP phosphoribosyltransferase | ATP + 5-Phospho-alpha-D-ribose 1-diphosphate → Diphosphate + 1-(5-Phosphoribosyl)-ATP | cytosol | 2.4.2.17 | k141_155_72 | -
PRATPP: Phosphoribosyl-ATP pyrophosphatase | H2O + 1-(5-Phosphoribosyl)-ATP → H+ + Diphosphate + 1-(5-Phosphoribosyl)-AMP | cytosol | 3.6.1.31 | k141_155_65 or k141_155_71 or k141_274_95 | -
PRAMPC: Phosphoribosyl-AMP cyclohydrolase | H2O + 1-(5-Phosphoribosyl)-AMP → 1-(5-Phosphoribosyl)-5-[(5-phosphoribosylamino)methylideneamino]imidazole-4-carboxamide | cytosol | 3.5.4.19 | k141_155_65 or k141_155_71 | -
PRMICI: 1-(5-phosphoribosyl)-5-[(5-phosphoribosylamino)methylideneamino)imidazole-4-carboxamide isomerase | 1-(5-Phosphoribosyl)-5-[(5-phosphoribosylamino)methylideneamino]imidazole-4-carboxamide ⇌ 5-[(5-phospho-1-deoxyribulos-1-ylamino)methylideneamino]-1-(5-phosphoribosyl)imidazole-4-carboxamide | cytosol | 5.3.1.16 | k141_155_67 | -
IG3PS: Imidazole-glycerol-3-phosphate synthase | L-Glutamine + 5-[(5-phospho-1-deoxyribulos-1-ylamino)methylideneamino]-1-(5-phosphoribosyl)imidazole-4-carboxamide → 5-Amino-1-(5-Phospho-D-ribosyl)imidazole-4-carboxamide + D-erythro-1-(Imidazol-4-yl)glycerol 3-phosphate + L-Glutamate + H+ | cytosol | 2.4.2.-, 4.1.3.- | k141_155_66 or k141_155_68 or (k141_155_66 and k141_155_68) | -
IGPDH: Imidazoleglycerol-phosphate dehydratase | D-erythro-1-(Imidazol-4-yl)glycerol 3-phosphate → H2O + 3-(Imidazol-4-yl)-2-oxopropyl phosphate | cytosol | 4.2.1.19 | k141_155_69 | -
HSTPT: Histidinol-phosphate transaminase | L-Glutamate + 3-(Imidazol-4-yl)-2-oxopropyl phosphate → 2-Oxoglutarate + L-Histidinol phosphate | cytosol | 2.6.1.9 | k141_155_70 or k141_171_27 or k141_268_4 or k141_274_60 | -
HISTP: Histidinol-phosphatase | H2O + L-Histidinol phosphate → L-Histidinol + Phosphate | cytosol | 3.1.3.15 | k141_155_69 or k141_280_12 | -
HDH: Histidinol dehydrogenase, cytosol | H2O + L-Histidinol + 2 NAD+ → 3 H+ + L-Histidine + 2 NADH | cytosol | 1.1.1.23 | k141_155_71 | -
HISTD: Histidinol dehydrogenase | H2O + L-Histidinol + 2 NAD+ → 3 H+ + L-Histidine + 2 NADH | cytosol | 1.1.1.23 | k141_155_71 | -
HISTDa: Histidinol dehydrogenase step (Histidinal forming) | L-Histidinol + NAD+ ⇌ H+ + L-histidinal + NADH | cytosol | - | k141_155_71 | -
HISTDb: Histidinol dehydrogenase (histidine forming) | H2O + L-histidinal + NAD+ → 2 H+ + L-Histidine + NADH | cytosol | - | k141_155_71 | -